Pathway: Oxidative phosphorylation - Francisella tularensis subsp. tularensis NE061598
KEGG pathway ftr00190
Organism: Francisella tularensis subsp. tularensis NE061598 (Prokaryotes > Bacteria > other Gammaproteobacteria > Francisella)
Derived from the reference map by orthology, which does not show that the pathway is active here.
Class: Metabolism > Energy metabolism

[Reactions]
* Ubiquinone + NADH + H+ => Ubiquinol + NAD+. Ubiquinone + NADH + H+ + 4 H+ <=> Ubiquinol + NAD+ + 4 H+ (R11945, EC 7.1.1.2). Catalysed by NADH-quinone oxidoreductase subunit C: NE061598_00185.

[Other genes on the map]
* NE061598_00175: NADH dehydrogenase I subunit
* NE061598_00180: NADH dehydrogenase subunit

[Modules complete in this genome]
* NADH:quinone oxidoreductase, prokaryotes (M00144)
* Succinate dehydrogenase, prokaryotes (M00149)
* Cytochrome o ubiquinol oxidase (M00417)
* F-type ATPase, prokaryotes and chloroplasts (M00157)
